EMBL GEMs Alistipes shahii WAL 8301: Amino acids and related molecules
Organism: Alistipes shahii WAL 8301
4 reactions and 3 genes.
The model file names no subsystems; reactions are grouped by the subsystem or pathway that their identifiers have in BiGG, VMH, KEGG or MetaCyc, so a group may be only a fragment of its pathway.

1. Imidazole glycerol 3 phosphate synthase, EC 2.4.2.-, 4.1.3.-, 4.3.2.
   L-Glutamine + 5-[(5-phospho-1-deoxyribulos-1-ylamino)methylideneamino]-1-(5-phosphoribosyl)imidazole-4-carboxamide → 5-Amino-1-(5-Phospho-D-ribosyl)imidazole-4-carboxamide + D-erythro-1-(Imidazol-4-yl)glycerol 3-phosphate + L-Glutamate + 2 H+  (cytosol)
   Genes: hisF

2. Imidazolonepropionase, EC 3.5.2, 3.5.2.7
   H2O + 4-Imidazolone-5-propanoate → N-Formimidoyl-L-glutamate  (cytosol)
   Genes: hutI

3. Phosphoribosyl AMP cyclohydrolase, EC 3.5.4.19
   H+ + H2O + 1-(5-Phosphoribosyl)-AMP → 1-(5-Phosphoribosyl)-5-[(5-phosphoribosylamino)methylideneamino]imidazole-4-carboxamide  (cytosol)
   Genes: hisIE

4. 5 deoxyribos 5 ylhomocysteinase, EC 4.4.1.21
   H2O + S-Ribosyl-L-homocysteine → L-Homocysteine + D-Ribose  (cytosol)